# Nucleotide metabolism - Actinoplanes oblitus
KEGG pathway aou01232
Organism: Actinoplanes oblitus (Prokaryotes > Bacteria > Actinomycetota > Actinoplanes)
Genes are placed on KEGG's reference pathway by orthology. The organism may not use every step.
Only part of this genome's gene assignments is listed here.
Class: Pathway map

Deoxyribonucleotide biosynthesis, ADP/GDP/CDP/UDP => dATP/dGTP/dCTP/dUTP (module M00053, complete in this genome)
(1) ADP => dADP. dADP + Thioredoxin disulfide + H2O <=> Thioredoxin + ADP (R02017, EC 1.17.4.1). Catalysed by ribonucleoside-diphosphate reductase alpha chain: ACTOB_000462, ACTOB_007435; ribonucleoside-diphosphate reductase beta chain: ACTOB_000463.
(2) dADP <=> dATP. ATP + dADP <=> ADP + dATP (R01137, EC 2.7.4.6). Catalysed by nucleoside-diphosphate kinase: ndk (ACTOB_001202).
(3) New starting compound: GDP => dGDP. dGDP + Thioredoxin disulfide + H2O <=> GDP + Thioredoxin (R02019, EC 1.17.4.1). Catalysed by ribonucleoside-diphosphate reductase alpha chain: ACTOB_000462, ACTOB_007435; ribonucleoside-diphosphate reductase beta chain: ACTOB_000463.
(4) dGDP <=> dGTP. ATP + dGDP <=> ADP + dGTP (R01857, EC 2.7.4.6). Catalysed by nucleoside-diphosphate kinase: ndk.
(5) New starting compound: CDP => dCDP. dCDP + Thioredoxin disulfide + H2O <=> Thioredoxin + CDP (R02024, EC 1.17.4.1). Catalysed by ribonucleoside-diphosphate reductase alpha chain: ACTOB_000462, ACTOB_007435; ribonucleoside-diphosphate reductase beta chain: ACTOB_000463.
(6) dCDP <=> dCTP. ATP + dCDP <=> ADP + dCTP (R02326, EC 2.7.4.6). Catalysed by nucleoside-diphosphate kinase: ndk.
(7) New starting compound: UDP <=> dUDP. dUDP + Thioredoxin disulfide + H2O <=> Thioredoxin + UDP (R02018, EC 1.17.4.1). Catalysed by ribonucleoside-diphosphate reductase alpha chain: ACTOB_000462, ACTOB_007435; ribonucleoside-diphosphate reductase beta chain: ACTOB_000463.
(8) dUDP <=> dUTP. ATP + dUDP <=> ADP + dUTP (R02331, EC 2.7.4.6). Catalysed by nucleoside-diphosphate kinase: ndk.

Pyrimidine deoxyribonucleotide biosynthesis, UDP => dTTP (module M00938, complete in this genome)
(1) UDP <=> dUDP. Reaction R02018 (ACTOB_000462, ACTOB_007435, ACTOB_000463), as in step 7 of module M00053.
(2) dUDP <=> dUTP. Reaction R02331 (ndk), as in step 8 of module M00053.
(3) dUTP => dUMP. dUTP + H2O <=> dUMP + Diphosphate (R02100, EC 3.6.1.23). Catalysed by dUTP diphosphatase: dut (ACTOB_007395).
(4) dUMP => dTMP. dUMP + 5,10-Methylenetetrahydrofolate <=> Dihydrofolate + dTMP (R02101, EC 2.1.1.45). Catalysed by thymidylate synthase: ACTOB_007367.
(5) dTMP => dTDP. ATP + dTMP <=> ADP + dTDP (R02094, EC 2.7.4.9). Catalysed by dTMP kinase: tmk (ACTOB_000289), tmk (ACTOB_003752), tmk (ACTOB_007865).
(6) dTDP <=> dTTP. ATP + dTDP <=> ADP + dTTP (R02093, EC 2.7.4.6). Catalysed by nucleoside-diphosphate kinase: ndk.

Guanine ribonucleotide biosynthesis, IMP => GDP,GTP (module M00050, complete in this genome)
(1) IMP => Xanthosine 5'-phosphate. IMP + NAD+ + H2O <=> Xanthosine 5'-phosphate + NADH + H+ (R01130, EC 1.1.1.205). Catalysed by IMP dehydrogenase: guaB (ACTOB_000705), ACTOB_000706.
(2) Xanthosine 5'-phosphate => GMP. ATP + Xanthosine 5'-phosphate + Ammonia <=> AMP + Diphosphate + GMP (R01230, EC 6.3.5.2). Catalysed by GMP synthase (glutamine-hydrolysing): guaA (ACTOB_000710). Alternatively: ATP + Xanthosine 5'-phosphate + L-Glutamine + H2O <=> AMP + Diphosphate + GMP + L-Glutamate (R01231, EC 6.3.5.2). Catalysed by GMP synthase (glutamine-hydrolysing): guaA.
(3) GMP <=> GDP. ATP + GMP <=> ADP + GDP (R00332, EC 2.7.4.8). Catalysed by guanylate kinase: gmk (ACTOB_006735).
(4) GDP <=> GTP. ATP + GDP <=> ADP + GTP (R00330, EC 2.7.4.6). Catalysed by nucleoside-diphosphate kinase: ndk.

Pyrimidine ribonucleotide biosynthesis, UMP => UDP/UTP,CDP/CTP (module M00052, complete in this genome)
(1) UMP <=> UDP. ATP + UMP <=> ADP + UDP (R00158, EC 2.7.4.22). Catalysed by uridylate kinase: pyrH (ACTOB_007541).
(2) UDP <=> UTP. ATP + UDP <=> ADP + UTP (R00156, EC 2.7.4.6). Catalysed by nucleoside-diphosphate kinase: ndk.
(3) UTP => CTP. ATP + UTP + Ammonia <=> ADP + Orthophosphate + CTP (R00571, EC 6.3.4.2). Catalysed by CTP synthase: ACTOB_006614. Alternatively: ATP + UTP + L-Glutamine + H2O <=> ADP + Orthophosphate + CTP + L-Glutamate (R00573, EC 6.3.4.2). Catalysed by CTP synthase: ACTOB_006614.
(4) CTP <=> CDP. ATP + CDP <=> ADP + CTP (R00570, EC 2.7.4.6). Catalysed by nucleoside-diphosphate kinase: ndk.

Adenine ribonucleotide degradation, AMP => Urate (module M00958, complete in this genome)
(1) AMP => IMP. Reaction R00181.
(2) IMP => Inosine. IMP + H2O <=> Inosine + Orthophosphate (R01126, EC 3.1.3.5). Catalysed by 5'-nucleotidase: ACTOB_000725; 5'-nucleotidase: ACTOB_001876; 5'/3'-nucleotidase: ACTOB_001471, surE (ACTOB_005314).
(3) From the substrate of step 1: AMP => Adenosine. AMP + H2O <=> Adenosine + Orthophosphate (R00183, EC 3.1.3.5). Catalysed by 5'-nucleotidase: ACTOB_000725; 5'-nucleotidase: ACTOB_001876; 5'/3'-nucleotidase: ACTOB_001471, surE.
(4) Adenosine => Inosine. Adenosine + H2O <=> Inosine + Ammonia (R01560, EC 3.5.4.4). Catalysed by adenosine deaminase: ACTOB_008100.
(5) Inosine <=> Hypoxanthine. Inosine + Orthophosphate <=> Hypoxanthine + alpha-D-Ribose 1-phosphate (R01863, EC 2.4.2.1). Catalysed by purine-nucleoside phosphorylase: deoD (ACTOB_008482).
(6) Hypoxanthine => Xanthine. Hypoxanthine + NAD+ + H2O <=> Xanthine + NADH + H+ (R01768, EC 1.17.1.4). Catalysed by xanthine dehydrogenase YagR molybdenum-binding subunit: ACTOB_002959; xanthine dehydrogenase YagS FAD-binding subunit: ACTOB_002960; xanthine dehydrogenase YagT iron-sulfur-binding subunit: ACTOB_002961.
(7) Xanthine => Urate. Xanthine + NAD+ + H2O <=> Urate + NADH + H+ (R02103, EC 1.17.1.4). Catalysed by xanthine dehydrogenase YagR molybdenum-binding subunit: ACTOB_002959; xanthine dehydrogenase YagS FAD-binding subunit: ACTOB_002960; xanthine dehydrogenase YagT iron-sulfur-binding subunit: ACTOB_002961.

Adenine ribonucleotide biosynthesis, IMP => ADP,ATP (module M00049, complete in this genome)
(1) IMP => N6-(1,2-Dicarboxyethyl)-AMP. GTP + IMP + L-Aspartate <=> GDP + Orthophosphate + N6-(1,2-Dicarboxyethyl)-AMP (R01135, EC 6.3.4.4). Catalysed by adenylosuccinate synthase: ACTOB_000113, ACTOB_007003.
(2) N6-(1,2-Dicarboxyethyl)-AMP => AMP. N6-(1,2-Dicarboxyethyl)-AMP <=> Fumarate + AMP (R01083, EC 4.3.2.2). Catalysed by adenylosuccinate lyase: purB (ACTOB_000116).
(3) AMP <=> ADP. ATP + AMP <=> 2 ADP (R00127, EC 2.7.4.3). Catalysed by adenylate kinase: ACTOB_000640, ACTOB_006646.
(4) ADP <=> ATP. ATP + NDP <=> ADP + Nucleoside triphosphate (R00331, EC 2.7.4.6). Catalysed by nucleoside-diphosphate kinase: ndk.

Guanine ribonucleotide degradation, GMP => Urate (module M00959, partly present)
(1) GMP => Guanosine. GMP + H2O <=> Guanosine + Orthophosphate (R01227, EC 3.1.3.5). Catalysed by 5'-nucleotidase: ACTOB_000725; 5'-nucleotidase: ACTOB_001876; 5'/3'-nucleotidase: ACTOB_001471, surE.
(2) Guanosine <=> Guanine. Guanosine + Orthophosphate <=> Guanine + alpha-D-Ribose 1-phosphate (R02147, EC 2.4.2.1). Catalysed by purine-nucleoside phosphorylase: deoD.
(3) Guanine => Xanthine. Reaction R01676.
(4) Xanthine => Urate. Reaction R02103 (ACTOB_002959, ACTOB_002960, ACTOB_002961), as in step 7 of module M00958.

Further reactions
* Adenine <=> AMP. AMP + Diphosphate <=> Adenine + 5-Phospho-alpha-D-ribose 1-diphosphate (R00190, EC 2.4.2.7). Catalysed by adenine phosphoribosyltransferase: ACTOB_000068, ACTOB_006798.
* Hypoxanthine => IMP. IMP + Diphosphate <=> Hypoxanthine + 5-Phospho-alpha-D-ribose 1-diphosphate (R01132, EC 2.4.2.8). Catalysed by hypoxanthine phosphoribosyltransferase: hpt (ACTOB_008428).
* dGTP => Deoxyguanosine. dGTP + H2O <=> Deoxyguanosine + Triphosphate (R01856, EC 3.1.5.1). Catalysed by dGTPase: ACTOB_001340, dgt (ACTOB_007348).
* dGMP => Deoxyguanosine. dGMP + H2O <=> Deoxyguanosine + Orthophosphate (R01968, EC 3.1.3.5). Catalysed by 5'-nucleotidase: ACTOB_000725; 5'-nucleotidase: ACTOB_001876; 5'/3'-nucleotidase: ACTOB_001471, surE.
* Deoxyguanosine <=> Guanine. Deoxyguanosine + Orthophosphate <=> Guanine + 2-Deoxy-D-ribose 1-phosphate (R01969, EC 2.4.2.1). Catalysed by purine-nucleoside phosphorylase: deoD.
* Guanine => GMP. GMP + Diphosphate <=> Guanine + 5-Phospho-alpha-D-ribose 1-diphosphate (R01229, EC 2.4.2.8). Catalysed by hypoxanthine phosphoribosyltransferase: hpt.
* dGMP <=> dGDP. ATP + dGMP <=> ADP + dGDP (R02090, EC 2.7.4.8). Catalysed by guanylate kinase: gmk.
* Uracil => UMP. UMP + Diphosphate <=> Uracil + 5-Phospho-alpha-D-ribose 1-diphosphate (R00966, EC 2.4.2.9). Catalysed by uracil phosphoribosyltransferase: upp (ACTOB_008089); pyrimidine operon attenuation protein / uracil phosphoribosyltransferase: pyrR (ACTOB_006744).
* UMP => Uridine. UMP + H2O <=> Uridine + Orthophosphate (R00963, EC 3.1.3.5). Catalysed by 5'-nucleotidase: ACTOB_000725; 5'-nucleotidase: ACTOB_001876; 5'/3'-nucleotidase: ACTOB_001471, surE.
* CMP => Cytidine. CMP + H2O <=> Cytidine + Orthophosphate (R00511, EC 3.1.3.5). Catalysed by 5'-nucleotidase: ACTOB_000725; 5'-nucleotidase: ACTOB_001876; 5'/3'-nucleotidase: ACTOB_001471, surE.
* CMP <=> CDP. ATP + CMP <=> ADP + CDP (R00512, EC 2.7.4.25). Catalysed by CMP/dCMP kinase: cmk (ACTOB_006572).
* Cytidine => Uridine. Cytidine + H2O <=> Uridine + Ammonia (R01878, EC 3.5.4.5). Catalysed by cytidine deaminase: ACTOB_008104.
* dUMP => dUDP. ATP + dUMP <=> ADP + dUDP (R02098, EC 2.7.4.9). Catalysed by dTMP kinase: tmk.
* dUMP => Deoxyuridine. dUMP + H2O <=> Deoxyuridine + Orthophosphate (R02102, EC 3.1.3.5). Catalysed by 5'-nucleotidase: ACTOB_000725; 5'-nucleotidase: ACTOB_001876; 5'/3'-nucleotidase: ACTOB_001471, surE.
* Deoxyuridine => dUMP. ATP + Deoxyuridine <=> ADP + dUMP (R02099, EC 2.7.1.21). Catalysed by thymidine kinase: ACTOB_006143, ACTOB_008559.
* dCMP => Deoxycytidine. dCMP + H2O <=> Deoxycytidine + Orthophosphate (R01664, EC 3.1.3.5). Catalysed by 5'-nucleotidase: ACTOB_000725; 5'-nucleotidase: ACTOB_001876; 5'/3'-nucleotidase: ACTOB_001471, surE.
* dCMP <=> dCDP. ATP + dCMP <=> ADP + dCDP (R01665, EC 2.7.4.25). Catalysed by CMP/dCMP kinase: cmk.
* Deoxycytidine => Deoxyuridine. Deoxycytidine + H2O <=> Deoxyuridine + Ammonia (R02485, EC 3.5.4.5). Catalysed by cytidine deaminase: ACTOB_008104.
* dCTP => dUTP. dCTP + H2O <=> dUTP + Ammonia (R02325, EC 3.5.4.13). Catalysed by dCTP deaminase: dcd (ACTOB_000065).
* dTMP => Thymidine. dTMP + H2O <=> Thymidine + Orthophosphate (R01569, EC 3.1.3.5). Catalysed by 5'-nucleotidase: ACTOB_000725; 5'-nucleotidase: ACTOB_001876; 5'/3'-nucleotidase: ACTOB_001471, surE.
* Thymidine => dTMP. ATP + Thymidine <=> ADP + dTMP (R01567, EC 2.7.1.21). Catalysed by thymidine kinase: ACTOB_006143, ACTOB_008559.
* Thymidine <=> Thymine. Thymidine + Orthophosphate <=> Thymine + 2-Deoxy-D-ribose 1-phosphate (R01570, EC 2.4.2.4). Catalysed by thymidine phosphorylase: ACTOB_008103.
* dTTP => dTMP. dTTP + H2O <=> dTMP + Diphosphate (R11323, EC 3.6.1.-). Catalysed by nucleoside triphosphate pyrophosphatase: ACTOB_008060.
* Adenosine <=> AMP. ATP + Adenosine <=> ADP + AMP (R00185, EC 2.7.1.20). Catalysed by adenosine kinase: ACTOB_001609.
* Adenosine <=> Adenine. Adenosine + Orthophosphate <=> Adenine + alpha-D-Ribose 1-phosphate (R01561, EC 2.4.2.1). Catalysed by purine-nucleoside phosphorylase: deoD.
* Xanthine => Xanthosine 5'-phosphate. Xanthosine 5'-phosphate + Diphosphate <=> Xanthine + 5-Phospho-alpha-D-ribose 1-diphosphate (R02142, EC 2.4.2.8). Catalysed by hypoxanthine phosphoribosyltransferase: hpt.
* Xanthosine 5'-phosphate => Xanthosine. Xanthosine 5'-phosphate + H2O <=> Xanthosine + Orthophosphate (R02719, EC 3.1.3.5). Catalysed by 5'-nucleotidase: ACTOB_000725; 5'-nucleotidase: ACTOB_001876; 5'/3'-nucleotidase: ACTOB_001471, surE.
* Xanthosine <=> Xanthine. Xanthosine + Orthophosphate <=> Xanthine + alpha-D-Ribose 1-phosphate (R02297, EC 2.4.2.1). Catalysed by purine-nucleoside phosphorylase: deoD.
* UTP => UMP. UTP + H2O <=> UMP + Diphosphate (R00662, EC 3.6.1.-). Catalysed by nucleoside triphosphate pyrophosphatase: ACTOB_008060.
* CTP => CMP. CTP + H2O <=> CMP + Diphosphate (R00515, EC 3.6.1.-). Catalysed by nucleoside triphosphate pyrophosphatase: ACTOB_008060.
* XTP => Xanthosine 5'-phosphate. XTP + H2O <=> Xanthosine 5'-phosphate + Diphosphate (R02720, EC 3.6.1.66). Catalysed by XTP/dITP diphosphohydrolase: rdgB (ACTOB_000981).
* dIDP <=> dITP. ATP + dIDP <=> ADP + dITP (R03530, EC 2.7.4.6). Catalysed by nucleoside-diphosphate kinase: ndk.
* dITP => 2'-Deoxyinosine 5'-phosphate. dITP + H2O <=> 2'-Deoxyinosine 5'-phosphate + Diphosphate (R03531, EC 3.6.1.66). Catalysed by XTP/dITP diphosphohydrolase: rdgB.
* 2'-Deoxyinosine 5'-phosphate => Deoxyinosine. 2'-Deoxyinosine 5'-phosphate + H2O <=> Deoxyinosine + Orthophosphate (R12958, EC 3.1.3.5). Catalysed by 5'-nucleotidase: ACTOB_000725; 5'-nucleotidase: ACTOB_001876; 5'/3'-nucleotidase: ACTOB_001471, surE.
* Deoxyinosine <=> Hypoxanthine. Deoxyinosine + Orthophosphate <=> Hypoxanthine + 2-Deoxy-D-ribose 1-phosphate (R02748, EC 2.4.2.1). Catalysed by purine-nucleoside phosphorylase: deoD.
* IDP <=> ITP. ATP + IDP <=> ADP + ITP (R00722, EC 2.7.4.6). Catalysed by nucleoside-diphosphate kinase: ndk.
* dAMP <=> dADP. ATP + dAMP <=> ADP + dADP (R01547, EC 2.7.4.3). Catalysed by adenylate kinase: ACTOB_000640, ACTOB_006646.
* dAMP => Deoxyadenosine. dAMP + H2O <=> Deoxyadenosine + Orthophosphate (R02088, EC 3.1.3.5). Catalysed by 5'-nucleotidase: ACTOB_000725; 5'-nucleotidase: ACTOB_001876; 5'/3'-nucleotidase: ACTOB_001471, surE.
* Deoxyadenosine => Deoxyinosine. Deoxyadenosine + H2O <=> Deoxyinosine + Ammonia (R02556, EC 3.5.4.4). Catalysed by adenosine deaminase: ACTOB_008100.
* Deoxyadenosine <=> Adenine. Deoxyadenosine + Orthophosphate <=> Adenine + 2-Deoxy-D-ribose 1-phosphate (R02557, EC 2.4.2.1). Catalysed by purine-nucleoside phosphorylase: deoD.

Modules complete in this genome
* Adenine ribonucleotide biosynthesis, IMP => ADP,ATP (M00049)
* Guanine ribonucleotide biosynthesis, IMP => GDP,GTP (M00050)
* Pyrimidine ribonucleotide biosynthesis, UMP => UDP/UTP,CDP/CTP (M00052)
* Deoxyribonucleotide biosynthesis, ADP/GDP/CDP/UDP => dATP/dGTP/dCTP/dUTP (M00053)
* Pyrimidine deoxyribonucleotide biosynthesis, UDP => dTTP (M00938)
* Adenine ribonucleotide degradation, AMP => Urate (M00958)
